One subsystem of GFM_MEintmetabat1091_SEED_model (celawson87/reverseEcology), a genome-scale metabolic model of an organism or community that the file does not name: 18 reactions and 22 genes.
The model file names no subsystems; reactions are grouped by the subsystem or pathway that their identifiers have in BiGG, VMH, KEGG or MetaCyc, so a group may be only a fragment of its pathway.

reaction | equation | compartment | EC | gene rule | PMID
L-Homoserine:NADP+ oxidoreductase | NADP + L-Homoserine <=> H+ + L-Aspartate4-semialdehyde + NADPH | cytosol_0 | 1.1.1.3 | kb|g.236095.CDS.863 | -
L-Homoserine:NAD+ oxidoreductase | NAD + L-Homoserine <=> H+ + L-Aspartate4-semialdehyde + NADH | cytosol_0 | 1.1.1.3 | kb|g.236095.CDS.863 | -
3-Phosphoserine:2-oxoglutarate aminotransferase | phosphoserine + 2-Oxoglutarate <=> 3-Phosphonooxypyruvate + L-Glutamate | cytosol_0 | 2.6.1.52 | kb|g.236095.CDS.575 | -
3-Phospho-D-glycerate:NAD+ 2-oxidoreductase | NAD + 3-Phosphoglycerate <=> H+ + NADH + 3-Phosphonooxypyruvate | cytosol_0 | 1.1.1.95 | kb|g.236095.CDS.727 or kb|g.236095.CDS.747 | -
ATP:L-homoserine O-phosphotransferase | ATP + L-Homoserine <=> O-Phospho-L-homoserine + ADP | cytosol_0 | 2.7.1.39 | kb|g.236095.CDS.1789 | -
O-Phospho-L-homoserine phospho-lyase (adding water) | H2O + O-Phospho-L-homoserine => L-Threonine + H+ + Phosphate | cytosol_0 | 4.2.99.2 | kb|g.236095.CDS.862 or kb|g.236095.CDS.1416 | -
L-Threonine acetaldehyde-lyase | L-Threonine <=> Acetaldehyde + Glycine | cytosol_0 | 4.1.2.5 | kb|g.236095.CDS.364 | -
glycine:lipoylprotein oxidoreductase (decarboxylating and | H+ + Lipoylprotein + Glycine => CO2 + S-Aminomethyldihydrolipoylprotein | cytosol_0 | 1.4.4.2 | kb|g.236095.CDS.367 | -
S-aminomethyldihydrolipoylprotein:(6S)-tetrahydrofolate | Tetrahydrofolate + S-Aminomethyldihydrolipoylprotein => NH3 + 5-10-Methylenetetrahydrofolate + Dihydrolipolprotein | cytosol_0 | 2.1.2.10 | kb|g.236095.CDS.1475 and kb|g.236095.CDS.1480 | -
5,10-Methylenetetrahydrofolate:glycine hydroxymethyltransferase | H2O + 5-10-Methylenetetrahydrofolate + Glycine <=> Tetrahydrofolate + L-Serine | cytosol_0 | 2.1.2.1 | kb|g.236095.CDS.841 | -
L-Serine hydro-lyase (adding indoleglycerol-phosphate) | Indoleglycerol phosphate + L-Serine => L-Tryptophan + Glyceraldehyde3-phosphate + H2O | cytosol_0 | 4.2.1.20 | kb|g.236095.CDS.930 and kb|g.236095.CDS.929 | -
dihydrolipoylprotein:NAD+ oxidoreductase | NAD + Dihydrolipolprotein <=> H+ + NADH + Lipoylprotein | cytosol_0 | 1.8.1.4 | kb|g.236095.CDS.1677 or (kb|g.236095.CDS.1475 and unknown genes or (kb|g.236095.CDS.1475 and kb|g.236095.CDS.367) | -
L-threonine ammonia-lyase | L-Threonine => NH3 + 2-Oxobutyrate | cytosol_0 | 4.3.1.19 | kb|g.236095.CDS.257 | -
ATP:L-aspartate 4-phosphotransferase | H+ + ATP + L-Aspartate <=> 4-Phospho-L-aspartate + ADP | cytosol_0 | 2.7.2.4 | kb|g.236095.CDS.1087 | -
L-Aspartate-4-semialdehyde:NADP+ oxidoreductase (phosphorylating) | 4-Phospho-L-aspartate + NADPH => NADP + L-Aspartate4-semialdehyde + Phosphate | cytosol_0 | 1.2.1.11 | kb|g.236095.CDS.1089 | -
ATP:(R)-glycerate 3-phosphotransferase | ATP + Glycerate <=> 3-Phosphoglycerate + ADP | cytosol_0 | 2.7.1.31 | kb|g.236095.CDS.1283 | -
L-O-Phosphoserine phosphohydrolase | phosphoserine + H2O => H+ + Phosphate + L-Serine | cytosol_0 | 3.1.3.3 | kb|g.236095.CDS.1500 or kb|g.236095.CDS.371 | -
choline dehydrogenase | NAD + Choline <=> H+ + NADH + Betaine aldehyde | cytosol_0 | 1.1.1.1 | kb|g.236095.CDS.629 | -

Genes: kb|g.236095.CDS.364, kb|g.236095.CDS.863, kb|g.236095.CDS.727, kb|g.236095.CDS.747, kb|g.236095.CDS.257, kb|g.236095.CDS.367, kb|g.236095.CDS.862, kb|g.236095.CDS.1416, kb|g.236095.CDS.930, kb|g.236095.CDS.929, kb|g.236095.CDS.575, kb|g.236095.CDS.1789, kb|g.236095.CDS.841, kb|g.236095.CDS.1087, kb|g.236095.CDS.1475, kb|g.236095.CDS.1480, kb|g.236095.CDS.1283, kb|g.236095.CDS.1089, kb|g.236095.CDS.1677, kb|g.236095.CDS.1500, kb|g.236095.CDS.371, kb|g.236095.CDS.629

Subsystem: Glycine, serine and threonine metabolism